el1_transposed_filled_constrained (YahyaFarooqi/AntiGEM): Nucleotides and nucleic acids
Organism: Bacillus subtilis subsp. subtilis str. 168
4 reactions and 6 genes.
The model file names no subsystems; reactions are grouped by the subsystem or pathway that their identifiers have in BiGG, VMH, KEGG or MetaCyc, so a group may be only a fragment of its pathway.

1. Phosphoribosylformylglycinamidine synthase, EC 6.3.5.3
   ATP + N2-Formyl-N1-(5-phospho-D-ribosyl)glycinamide + L-Glutamine + H2O -> ADP + 2-(Formamido)-N1-(5-phospho-D-ribosyl)acetamidine + L-Glutamate + 2 H+ + Phosphate  (cytosol)
   Genes: purL [BSU06480] and purQ [BSU06470] and purS [BSU06460]

2. Phosphoribosylaminoimidazole synthetase, EC 6.3.3.1
   ATP + 2-(Formamido)-N1-(5-phospho-D-ribosyl)acetamidine -> ADP + 5-amino-1-(5-phospho-D-ribosyl)imidazole + H+ + Phosphate  (cytosol)
   Genes: purM [BSU06500]

3. 3  nucleotidase  3  AMP, EC 3.1.3.6
   3 AMP + H2O <-> Adenosine + Phosphate  (cytosol)
   Genes: yfkN [BSU07840]

4. Uridylate kinase (dUMP), EC 2.7.4.13, 2.7.4.4, 2.7.4.9
   ATP + DUMP <-> ADP + DUDP  (cytosol)
   Genes: tmk [BSU00280]

Genes: purM, purL, purQ, purS, yfkN, tmk